# Metabolic pathways - Pseudomonas syringae pv. tomato DC3000 (part 3 of 9)
KEGG pathway pst01100
Organism: Pseudomonas syringae pv. tomato DC3000 (Prokaryotes > Bacteria > other Gammaproteobacteria > Pseudomonas)
Projected from a reference pathway through KEGG orthologs, so not all of it need apply to this organism.

Deoxyribonucleotide biosynthesis, ADP/GDP/CDP/UDP => dATP/dGTP/dCTP/dUTP (module M00053, complete in this genome):
Step 5: New starting compound: CDP <=> dCDP. dCDP + Thioredoxin disulfide + H2O <=> Thioredoxin + CDP (R02024, EC 1.17.4.1). Catalysed by ribonucleoside-diphosphate reductase alpha chain: nrdA; ribonucleoside-diphosphate reductase beta chain: nrdB.
Step 6: dCDP <=> dCTP. ATP + dCDP <=> ADP + dCTP (R02326, EC 2.7.4.6). Catalysed by nucleoside-diphosphate kinase: ndk.
Step 7: New starting compound: UDP <=> dUDP. dUDP + Thioredoxin disulfide + H2O <=> Thioredoxin + UDP (R02018, EC 1.17.4.1). Catalysed by ribonucleoside-diphosphate reductase alpha chain: nrdA; ribonucleoside-diphosphate reductase beta chain: nrdB.
Step 8: dUDP <=> dUTP. ATP + dUDP <=> ADP + dUTP (R02331, EC 2.7.4.6). Catalysed by nucleoside-diphosphate kinase: ndk.

Gluconeogenesis, oxaloacetate => fructose-6P (module M00003, complete in this genome):
Step 1: Oxaloacetate <=> Phosphoenolpyruvate. ATP + Oxaloacetate <=> ADP + Phosphoenolpyruvate + CO2 (R00341, EC 4.1.1.49). Catalysed by phosphoenolpyruvate carboxykinase (ATP): pckA (PSPTO_0239).
Step 2: Phosphoenolpyruvate <=> 2-Phospho-D-glycerate. 2-Phospho-D-glycerate <=> Phosphoenolpyruvate + H2O (R00658, EC 4.2.1.11). Catalysed by enolase 1/2/3: eno-1 (PSPTO_1554), eno-2 (PSPTO_4616).
Step 3: 2-Phospho-D-glycerate <=> 3-Phospho-D-glycerate (R01518, EC 5.4.2.12). Catalysed by 2,3-bisphosphoglycerate-independent phosphoglycerate mutase: gpmA (PSPTO_5327).
Step 4: 3-Phospho-D-glycerate <=> 3-Phospho-D-glyceroyl phosphate. ATP + 3-Phospho-D-glycerate <=> ADP + 3-Phospho-D-glyceroyl phosphate (R01512, EC 2.7.2.3). Catalysed by phosphoglycerate kinase: pgk (PSPTO_0387).
Step 5: 3-Phospho-D-glyceroyl phosphate <=> D-Glyceraldehyde 3-phosphate. D-Glyceraldehyde 3-phosphate + Orthophosphate + NAD+ <=> 3-Phospho-D-glyceroyl phosphate + NADH + H+ (R01061, EC 1.2.1.12). Catalysed by glyceraldehyde 3-phosphate dehydrogenase (phosphorylating): gap-1 (PSPTO_1287), gap-2 (PSPTO_2102).
Step 6: D-Glyceraldehyde 3-phosphate <=> Glycerone phosphate (R01015, EC 5.3.1.1). Catalysed by triosephosphate isomerase (TIM): tpiA (PSPTO_4494).
Step 7: Glycerone phosphate + D-Glyceraldehyde 3-phosphate <=> D-Fructose 1,6-bisphosphate. D-Fructose 1,6-bisphosphate <=> Glycerone phosphate + D-Glyceraldehyde 3-phosphate (R01068, EC 4.1.2.13). Catalysed by fructose-bisphosphate aldolase, class II: fba (PSPTO_0390).
Step 8: D-Fructose 1,6-bisphosphate <=> D-Fructose 6-phosphate. D-Fructose 1,6-bisphosphate + H2O <=> D-Fructose 6-phosphate + Orthophosphate (R00762, EC 3.1.3.11). Catalysed by fructose-1,6-bisphosphatase I: fbp (PSPTO_5168).

Siroheme biosynthesis, glutamyl-tRNA => siroheme (module M00846, complete in this genome):
Step 1: L-Glutamyl-tRNA(Glu) <=> (S)-4-Amino-5-oxopentanoate. Reaction R04109 (hemA), as in step 2 of module M00121.
Step 2: (S)-4-Amino-5-oxopentanoate <=> 5-Aminolevulinate. Reaction R02272 (hemL), as in step 3 of module M00121.
Step 3: 5-Aminolevulinate <=> Porphobilinogen. Reaction R00036 (hemB), as in step 4 of module M00121.
Step 4: Porphobilinogen <=> Hydroxymethylbilane. Reaction R00084 (hemC), as in step 5 of module M00121.
Step 5: Hydroxymethylbilane <=> Uroporphyrinogen III. Reaction R03165 (hemD), as in step 6 of module M00121.
Step 6: Uroporphyrinogen III <=> Precorrin 2. 2 S-Adenosyl-L-methionine + Uroporphyrinogen III <=> 2 S-Adenosyl-L-homocysteine + Precorrin 2 (R03194, EC 2.1.1.107). Catalysed by uroporphyrin-III C-methyltransferase / precorrin-2 dehydrogenase / sirohydrochlorin ferrochelatase: cysG (PSPTO_3344); uroporphyrin-III C-methyltransferase: cobA (PSPTO_2300); uroporphyrin-III C-methyltransferase: PSPTO_0130.
Step 7: Precorrin 2 <=> Sirohydrochlorin. Precorrin 2 + NAD+ <=> Sirohydrochlorin + NADH + H+ (R03947, EC 1.3.1.76). Catalysed by uroporphyrin-III C-methyltransferase / precorrin-2 dehydrogenase / sirohydrochlorin ferrochelatase: cysG.
Step 8: Sirohydrochlorin <=> Siroheme. Siroheme + 2 H+ <=> Fe2+ + Sirohydrochlorin (R02864, EC 4.99.1.4). Catalysed by uroporphyrin-III C-methyltransferase / precorrin-2 dehydrogenase / sirohydrochlorin ferrochelatase: cysG.

PreQ1 biosynthesis, GTP => 7-Aminomethyl-7-deazaguanine (module M00988, complete in this genome):
Step 1: GTP <=> Formamidopyrimidine nucleoside triphosphate. Reaction R00428 (folE-1, folE-2, PSPTO_2578), as in step 1 of module M00126.
Step 2: Formamidopyrimidine nucleoside triphosphate <=> 2,5-Diaminopyrimidine nucleoside triphosphate. Reaction R05046 (folE-1, folE-2, PSPTO_2578), as in step 2 of module M00126.
Step 3: 2,5-Diaminopyrimidine nucleoside triphosphate <=> 2,5-Diamino-6-(5'-triphosphoryl-3',4'-trihydroxy-2'-oxopentyl)-amino-4-oxopyrimidine. Reaction R05048 (folE-1, folE-2, PSPTO_2578), as in step 3 of module M00126.
Step 4: 2,5-Diamino-6-(5'-triphosphoryl-3',4'-trihydroxy-2'-oxopentyl)-amino-4-oxopyrimidine <=> 7,8-Dihydroneopterin 3'-triphosphate. Reaction R04639 (folE-1, folE-2, PSPTO_2578), as in step 4 of module M00126.
Step 5: 7,8-Dihydroneopterin 3'-triphosphate <=> 6-Carboxy-5,6,7,8-tetrahydropterin. 7,8-Dihydroneopterin 3'-triphosphate + H2O <=> 6-Carboxy-5,6,7,8-tetrahydropterin + Acetaldehyde + Triphosphate (R09959, EC 4.1.2.50). Catalysed by 6-pyruvoyltetrahydropterin/6-carboxytetrahydropterin synthase: PSPTO_3430.
Step 6: 6-Carboxy-5,6,7,8-tetrahydropterin <=> 7-Carboxy-7-carbaguanine. 6-Carboxy-5,6,7,8-tetrahydropterin <=> 7-Carboxy-7-carbaguanine + Ammonia (R10002, EC 4.3.99.3). Catalysed by 7-carboxy-7-deazaguanine synthase: PSPTO_3969.
Step 7: 7-Carboxy-7-carbaguanine <=> 7-Cyano-7-carbaguanine. 2 ATP + Ammonia + 7-Carboxy-7-carbaguanine <=> 2 AMP + 2 Diphosphate + 7-Cyano-7-carbaguanine (R09978, EC 6.3.4.20). Catalysed by 7-cyano-7-deazaguanine synthase: exsB (PSPTO_3968).
Step 8: 7-Cyano-7-carbaguanine <=> 7-Aminomethyl-7-carbaguanine. 7-Aminomethyl-7-carbaguanine + 2 NADP+ <=> 7-Cyano-7-carbaguanine + 2 NADPH + 2 H+ (R07605, EC 1.7.1.13). Catalysed by 7-cyano-7-deazaguanine reductase: PSPTO_2112.

Methylcitrate cycle (module M00982, complete in this genome):
Step 1: Oxaloacetate + Propanoyl-CoA <=> 2-Methylcitrate. 2-Methylcitrate + CoA <=> Propanoyl-CoA + Oxaloacetate + H2O (R00931, EC 2.3.3.5). Catalysed by 2-methylcitrate synthase: prpC.
Step 2: 2-Methylcitrate <=> 2-Methyl-trans-aconitate. 2-Methylcitrate <=> 2-Methyl-trans-aconitate + H2O (R11263, EC 4.2.1.117). Catalysed by 2-methylcitrate dehydratase (2-methyl-trans-aconitate forming): PSPTO_2289.
Step 3: 2-Methyl-trans-aconitate <=> (Z)-But-2-ene-1,2,3-tricarboxylate (R11264, EC 5.3.3.-). Catalysed by 2-methylaconitate isomerase: PSPTO_2290.
Step 4: (Z)-But-2-ene-1,2,3-tricarboxylate <=> (2S,3R)-3-Hydroxybutane-1,2,3-tricarboxylate. (2S,3R)-3-Hydroxybutane-1,2,3-tricarboxylate <=> (Z)-But-2-ene-1,2,3-tricarboxylate + H2O (R04425, EC 4.2.1.99). Catalysed by aconitate hydratase 2 / 2-methylisocitrate dehydratase: acnB; aconitate hydratase A / 2-methylisocitrate dehydratase: acnA.
Step 5: (2S,3R)-3-Hydroxybutane-1,2,3-tricarboxylate <=> Succinate. (2S,3R)-3-Hydroxybutane-1,2,3-tricarboxylate <=> Pyruvate + Succinate (R00409, EC 4.1.3.30). Catalysed by isocitrate/methylisocitrate lyase: aceA (PSPTO_3364); methylisocitrate lyase: prpB (PSPTO_2287).
Step 6: Succinate <=> Fumarate. Reaction R02164 (sdhA, sdhB, sdhC, PSPTO_2196), as in step 8 of module M00009.
Step 7: Fumarate <=> (S)-Malate. Reaction R01082 (PSPTO_4339, fumC-1, fumC-2), as in step 9 of module M00009.
Step 8: (S)-Malate <=> Oxaloacetate. Reaction R00361 (mqo), as in step 10 of module M00009.

Shikimate pathway, phosphoenolpyruvate + erythrose-4P => chorismate (module M00022, complete in this genome):
Step 1: Phosphoenolpyruvate + D-Erythrose 4-phosphate <=> 2-Dehydro-3-deoxy-D-arabino-heptonate 7-phosphate. Phosphoenolpyruvate + D-Erythrose 4-phosphate + H2O <=> 2-Dehydro-3-deoxy-D-arabino-heptonate 7-phosphate + Orthophosphate (R01826, EC 2.5.1.54). Catalysed by 3-deoxy-7-phosphoheptulonate synthase: PSPTO_1772, aroF-1 (PSPTO_2275), aroF-2 (PSPTO_3027).
Step 2: 2-Dehydro-3-deoxy-D-arabino-heptonate 7-phosphate <=> 3-Dehydroquinate. 2-Dehydro-3-deoxy-D-arabino-heptonate 7-phosphate <=> 3-Dehydroquinate + Orthophosphate (R03083, EC 4.2.3.4). Catalysed by 3-dehydroquinate synthase: aroB (PSPTO_5126).
Step 3: 3-Dehydroquinate <=> 3-Dehydroshikimate. 3-Dehydroquinate <=> 3-Dehydroshikimate + H2O (R03084, EC 4.2.1.10). Catalysed by 3-dehydroquinate dehydratase II: aroQ (PSPTO_4859).
Step 4: 3-Dehydroshikimate <=> Shikimate. Shikimate + NADP+ <=> 3-Dehydroshikimate + NADPH + H+ (R02413, EC 1.1.1.25). Catalysed by shikimate dehydrogenase: aroE (PSPTO_0169).
Step 5: Shikimate <=> Shikimate 3-phosphate. ATP + Shikimate <=> ADP + Shikimate 3-phosphate (R02412, EC 2.7.1.71). Catalysed by shikimate kinase: aroK (PSPTO_5127).
Step 6: Shikimate 3-phosphate <=> 5-O-(1-Carboxyvinyl)-3-phosphoshikimate. Phosphoenolpyruvate + Shikimate 3-phosphate <=> Orthophosphate + 5-O-(1-Carboxyvinyl)-3-phosphoshikimate (R03460, EC 2.5.1.19). Catalysed by 3-phosphoshikimate 1-carboxyvinyltransferase: aroA (PSPTO_1041); cyclohexadieny/prephenate dehydrogenase / 3-phosphoshikimate 1-carboxyvinyltransferase: PSPTO_1748.
Step 7: 5-O-(1-Carboxyvinyl)-3-phosphoshikimate <=> Chorismate. 5-O-(1-Carboxyvinyl)-3-phosphoshikimate <=> Chorismate + Orthophosphate (R01714, EC 4.2.3.5). Catalysed by chorismate synthase: aroC (PSPTO_2043).

Pyridoxal phosphate biosynthesis, erythrose-4P => pyridoxal-P (module M00124, complete in this genome):
Step 1: D-Erythrose 4-phosphate <=> 4-Phospho-D-erythronate. D-Erythrose 4-phosphate + NAD+ + H2O <=> 4-Phospho-D-erythronate + NADH + H+ (R01825, EC 1.2.1.72). Catalysed by D-erythrose 4-phosphate dehydrogenase: epd (PSPTO_0386).
Step 2: 4-Phospho-D-erythronate <=> 2-Oxo-3-hydroxy-4-phosphobutanoate. 4-Phospho-D-erythronate + NAD+ <=> 2-Oxo-3-hydroxy-4-phosphobutanoate + NADH + H+ (R04210, EC 1.1.1.290). Catalysed by erythronate-4-phosphate dehydrogenase: pdxB (PSPTO_2019).
Step 3: 2-Oxo-3-hydroxy-4-phosphobutanoate <=> O-Phospho-4-hydroxy-L-threonine. O-Phospho-4-hydroxy-L-threonine + 2-Oxoglutarate <=> 2-Oxo-3-hydroxy-4-phosphobutanoate + L-Glutamate (R05085, EC 2.6.1.52). Catalysed by phosphoserine aminotransferase: serC (PSPTO_1746).
Step 4: O-Phospho-4-hydroxy-L-threonine <=> 2-Amino-3-oxo-4-phosphonooxybutyrate. O-Phospho-4-hydroxy-L-threonine + NAD+ <=> 2-Amino-3-oxo-4-phosphonooxybutyrate + NADH + H+ (R05681, EC 1.1.1.262). Catalysed by 4-hydroxythreonine-4-phosphate dehydrogenase: pdxA (PSPTO_0552).
Step 5: 2-Amino-3-oxo-4-phosphonooxybutyrate <=> 3-Amino-2-oxopropyl phosphate. 2-Amino-3-oxo-4-phosphonooxybutyrate <=> 3-Amino-2-oxopropyl phosphate + CO2 (R07406, EC 1.1.1.262). Catalysed by 4-hydroxythreonine-4-phosphate dehydrogenase: pdxA.
Step 6: 3-Amino-2-oxopropyl phosphate <=> Pyridoxine phosphate. 3-Amino-2-oxopropyl phosphate + 1-Deoxy-D-xylulose 5-phosphate <=> Pyridoxine phosphate + Orthophosphate + 2 H2O (R05838, EC 2.6.99.2). Catalysed by pyridoxine 5-phosphate synthase: pdxJ (PSPTO_4214).
Step 7: Pyridoxine phosphate <=> Pyridoxal phosphate. Pyridoxine phosphate + Oxygen <=> Hydrogen peroxide + Pyridoxal phosphate (R00278, EC 1.4.3.5). Catalysed by pyridoxamine 5'-phosphate oxidase: pdxH (PSPTO_4116).

Betaine degradation, bacteria, betaine => pyruvate (module M00975, complete in this genome):
Step 1: Betaine <=> N,N-Dimethylglycine. Betaine + NADH + H+ + Oxygen <=> N,N-Dimethylglycine + NAD+ + Formaldehyde + H2O (R13016, EC 1.14.13.251). Catalysed by glycine betaine monooxygenase A: PSPTO_0401, PSPTO_3062; glycine betaine monooxygenase B: PSPTO_0402.
Step 2: N,N-Dimethylglycine <=> Sarcosine. N,N-Dimethylglycine + 2 Oxidized ferredoxin + H2O <=> Sarcosine + Formaldehyde + 2 Reduced ferredoxin + 2 H+ (R13028, EC 1.5.7.3). Catalysed by N,N-dimethylglycine/sarcosine dehydrogenase: PSPTO_0396; N,N-dimethylglycine/sarcosine dehydrogenase ferredoxin subunit: PSPTO_0397; N,N-dimethylglycine/sarcosine catabolism electron transfer flavoprotein subunit alpha: etfA-1 (PSPTO_0398); N,N-dimethylglycine/sarcosine catabolism electron transfer flavoprotein subunit beta: etfB-1 (PSPTO_0399).
Step 3: Sarcosine <=> Glycine. Sarcosine + H2O + Oxygen <=> Glycine + Formaldehyde + Hydrogen peroxide (R00610, EC 1.5.3.1). Catalysed by sarcosine oxidase: PSPTO_3327; sarcosine oxidase, subunit alpha: soxA-1 (PSPTO_0458), soxA-2 (PSPTO_2450); sarcosine oxidase, subunit beta: soxB-1 (PSPTO_0460), soxB-2 (PSPTO_2452); sarcosine oxidase, subunit delta: soxD-1 (PSPTO_0459), soxD-2 (PSPTO_2451); sarcosine oxidase, subunit gamma: soxG-1 (PSPTO_0457), soxG-2 (PSPTO_2449). Alternatively: Sarcosine + Tetrahydrofolate + Oxygen <=> Glycine + 5,10-Methylenetetrahydrofolate + Hydrogen peroxide (R12967, EC 1.5.3.24). Catalysed by sarcosine oxidase, subunit alpha: soxA-1, soxA-2; sarcosine oxidase, subunit beta: soxB-1, soxB-2; sarcosine oxidase, subunit delta: soxD-1, soxD-2; sarcosine oxidase, subunit gamma: soxG-1, soxG-2. Alternatively: Sarcosine + 2 Oxidized ferredoxin + H2O <=> Glycine + Formaldehyde + 2 Reduced ferredoxin + 2 H+ (R13029, EC 1.5.7.3). Catalysed by N,N-dimethylglycine/sarcosine dehydrogenase: PSPTO_0396; N,N-dimethylglycine/sarcosine dehydrogenase ferredoxin subunit: PSPTO_0397; N,N-dimethylglycine/sarcosine catabolism electron transfer flavoprotein subunit alpha: etfA-1; N,N-dimethylglycine/sarcosine catabolism electron transfer flavoprotein subunit beta: etfB-1.
Step 4: Glycine <=> L-Serine. 5,10-Methylenetetrahydrofolate + Glycine + H2O <=> Tetrahydrofolate + L-Serine (R00945, EC 2.1.2.1). Catalysed by glycine hydroxymethyltransferase: glyA-1 (PSPTO_0461), PSPTO_2427, glyA-2 (PSPTO_4632).
Step 5: L-Serine <=> Pyruvate. L-Serine <=> Pyruvate + Ammonia (R00220, EC 4.3.1.17, 4.3.1.19). Catalysed by L-serine dehydratase: sdaA (PSPTO_1886); threonine dehydratase: ilvA-1 (PSPTO_3806), ilvA-2 (PSPTO_5288).

UDP-MurNAc biosynthesis, Fru-6P => UDP-MurNAc (module M00995, complete in this genome):
Step 1: D-Fructose 6-phosphate <=> D-Glucosamine 6-phosphate. L-Glutamine + D-Fructose 6-phosphate <=> L-Glutamate + D-Glucosamine 6-phosphate (R00768, EC 2.6.1.16). Catalysed by glutamine---fructose-6-phosphate transaminase (isomerizing): glmS (PSPTO_5595).
Step 2: D-Glucosamine 6-phosphate <=> alpha-D-Glucosamine 1-phosphate. alpha-D-Glucosamine 1-phosphate <=> D-Glucosamine 6-phosphate (R02060, EC 5.4.2.10). Catalysed by phosphoglucosamine mutase: glmM (PSPTO_4495).
Step 3: alpha-D-Glucosamine 1-phosphate <=> N-Acetyl-alpha-D-glucosamine 1-phosphate. Acetyl-CoA + alpha-D-Glucosamine 1-phosphate <=> CoA + N-Acetyl-alpha-D-glucosamine 1-phosphate (R05332, EC 2.3.1.157). Catalysed by bifunctional UDP-N-acetylglucosamine pyrophosphorylase / glucosamine-1-phosphate N-acetyltransferase: glmU (PSPTO_5597).
Step 4: N-Acetyl-alpha-D-glucosamine 1-phosphate <=> UDP-N-acetyl-alpha-D-glucosamine. UTP + N-Acetyl-alpha-D-glucosamine 1-phosphate <=> Diphosphate + UDP-N-acetyl-alpha-D-glucosamine (R00416, EC 2.7.7.23). Catalysed by bifunctional UDP-N-acetylglucosamine pyrophosphorylase / glucosamine-1-phosphate N-acetyltransferase: glmU.
Step 5: UDP-N-acetyl-alpha-D-glucosamine <=> UDP-N-acetyl-3-(1-carboxyvinyl)-D-glucosamine. Phosphoenolpyruvate + UDP-N-acetyl-alpha-D-glucosamine <=> UDP-N-acetyl-3-(1-carboxyvinyl)-D-glucosamine + Orthophosphate (R00660, EC 2.5.1.7). Catalysed by UDP-N-acetylglucosamine 1-carboxyvinyltransferase: murA (PSPTO_4441).
Step 6: UDP-N-acetyl-3-(1-carboxyvinyl)-D-glucosamine <=> UDP-N-acetylmuramate. UDP-N-acetylmuramate + NAD+ <=> UDP-N-acetyl-3-(1-carboxyvinyl)-D-glucosamine + NADH + H+ (R03191, EC 1.3.1.98). Catalysed by UDP-N-acetylmuramate dehydrogenase: murB (PSPTO_3842). Alternatively: UDP-N-acetylmuramate + NADP+ <=> UDP-N-acetyl-3-(1-carboxyvinyl)-D-glucosamine + NADPH + H+ (R03192, EC 1.3.1.98). Catalysed by UDP-N-acetylmuramate dehydrogenase: murB.

Tryptophan biosynthesis, chorismate => tryptophan (module M00023, complete in this genome):
Step 1: Chorismate <=> Anthranilate. Chorismate + Ammonia <=> Anthranilate + Pyruvate + H2O (R00985, EC 4.1.3.27). Catalysed by anthranilate synthase component I: trpE (PSPTO_0568); anthranilate synthase component II: trpG (PSPTO_0592). Alternatively: Chorismate + L-Glutamine <=> Anthranilate + Pyruvate + L-Glutamate (R00986, EC 4.1.3.27). Catalysed by anthranilate synthase component I: trpE; anthranilate synthase component II: trpG.
Step 2: Anthranilate <=> N-(5-Phospho-D-ribosyl)anthranilate. N-(5-Phospho-D-ribosyl)anthranilate + Diphosphate <=> Anthranilate + 5-Phospho-alpha-D-ribose 1-diphosphate (R01073, EC 2.4.2.18). Catalysed by anthranilate phosphoribosyltransferase: trpD (PSPTO_0593).
Step 3: N-(5-Phospho-D-ribosyl)anthranilate <=> 1-(2-Carboxyphenylamino)-1-deoxy-D-ribulose 5-phosphate (R03509, EC 5.3.1.24). Catalysed by phosphoribosylanthranilate isomerase: trpF (PSPTO_3816).
Step 4: 1-(2-Carboxyphenylamino)-1-deoxy-D-ribulose 5-phosphate <=> Indoleglycerol phosphate. 1-(2-Carboxyphenylamino)-1-deoxy-D-ribulose 5-phosphate <=> Indoleglycerol phosphate + CO2 + H2O (R03508, EC 4.1.1.48). Catalysed by indole-3-glycerol phosphate synthase: trpC (PSPTO_0594).
Step 5: Indoleglycerol phosphate <=> L-Tryptophan. L-Serine + Indoleglycerol phosphate <=> L-Tryptophan + D-Glyceraldehyde 3-phosphate + H2O (R02722, EC 4.2.1.20). Catalysed by tryptophan synthase alpha chain: trpA (PSPTO_0159); tryptophan synthase beta chain: trpB (PSPTO_0158).

Ornithine biosynthesis, glutamate => ornithine (module M00028, complete in this genome):
Step 1: L-Glutamate <=> N-Acetyl-L-glutamate. Acetyl-CoA + L-Glutamate <=> CoA + N-Acetyl-L-glutamate (R00259, EC 2.3.1.1). Catalysed by glutamate N-acetyltransferase / amino-acid N-acetyltransferase: argJ (PSPTO_4399); amino-acid N-acetyltransferase: argA (PSPTO_0324).
Step 2: N-Acetyl-L-glutamate <=> N-Acetyl-L-glutamate 5-phosphate. ATP + N-Acetyl-L-glutamate <=> ADP + N-Acetyl-L-glutamate 5-phosphate (R02649, EC 2.7.2.8). Catalysed by acetylglutamate kinase: argB (PSPTO_0082).
Step 3: N-Acetyl-L-glutamate 5-phosphate <=> N-Acetyl-L-glutamate 5-semialdehyde. N-Acetyl-L-glutamate 5-semialdehyde + Orthophosphate + NADP+ <=> N-Acetyl-L-glutamate 5-phosphate + NADPH + H+ (R03443, EC 1.2.1.38). Catalysed by N-acetyl-gamma-glutamyl-phosphate reductase: argC (PSPTO_0604).
Step 4: N-Acetyl-L-glutamate 5-semialdehyde <=> N-Acetylornithine. N-Acetylornithine + 2-Oxoglutarate <=> N-Acetyl-L-glutamate 5-semialdehyde + L-Glutamate (R02283, EC 2.6.1.11). Catalysed by acetylornithine/N-succinyldiaminopimelate aminotransferase: argD-2.
Step 5: N-Acetylornithine <=> L-Ornithine. N-Acetylornithine + H2O <=> Acetate + L-Ornithine (R00669, EC 3.5.1.16). Catalysed by acetylornithine deacetylase: argE-1 (PSPTO_0256), argE-2 (PSPTO_0323). Alternatively: N-Acetylornithine + L-Glutamate <=> L-Ornithine + N-Acetyl-L-glutamate (R02282, EC 2.3.1.35). Catalysed by glutamate N-acetyltransferase / amino-acid N-acetyltransferase: argJ.

Threonine biosynthesis, aspartate => homoserine => threonine (module M00018, complete in this genome):
Step 1: L-Aspartate <=> 4-Phospho-L-aspartate. Reaction R00480 (PSPTO_1843), as in step 1 of module M00016.
Step 2: 4-Phospho-L-aspartate <=> L-Aspartate 4-semialdehyde. Reaction R02291 (asd-1), as in step 2 of module M00016.
Step 3: L-Aspartate 4-semialdehyde <=> L-Homoserine. L-Homoserine + NAD+ <=> L-Aspartate 4-semialdehyde + NADH + H+ (R01773, EC 1.1.1.3). Catalysed by homoserine dehydrogenase: hom (PSPTO_1480). Alternatively: L-Homoserine + NADP+ <=> L-Aspartate 4-semialdehyde + NADPH + H+ (R01775, EC 1.1.1.3). Catalysed by homoserine dehydrogenase: hom.
Step 4: L-Homoserine <=> O-Phospho-L-homoserine. ATP + L-Homoserine <=> ADP + O-Phospho-L-homoserine (R01771, EC 2.7.1.39). Catalysed by phosphoserine / homoserine phosphotransferase: PSPTO_2281; homoserine kinase type II: thrB (PSPTO_0346).
Step 5: O-Phospho-L-homoserine <=> L-Threonine. O-Phospho-L-homoserine + H2O <=> L-Threonine + Orthophosphate (R01466, EC 4.2.3.1). Catalysed by threonine synthase: thrC (PSPTO_1481).

Purine degradation, xanthine => urea (module M00546, complete in this genome):
Step 1: Xanthine <=> Urate. Xanthine + NAD+ + H2O <=> Urate + NADH + H+ (R02103, EC 1.17.1.4). Catalysed by xanthine dehydrogenase YagR molybdenum-binding subunit: PSPTO_2656, PSPTO_2863, PSPTO_4650; xanthine dehydrogenase YagS FAD-binding subunit: PSPTO_2655, PSPTO_2862, PSPTO_4651; xanthine dehydrogenase small subunit: PSPTO_3660; xanthine dehydrogenase large subunit: PSPTO_3661; xanthine dehydrogenase YagT iron-sulfur-binding subunit: PSPTO_2654, PSPTO_4652.
Step 2: Urate <=> 5-Hydroxyisourate. Urate + NADH + H+ + Oxygen <=> 5-Hydroxyisourate + NAD+ + H2O (R09514, EC 1.14.13.113). Catalysed by FAD-dependent urate hydroxylase: PSPTO_2809.
Step 3: 5-Hydroxyisourate <=> 5-Hydroxy-2-oxo-4-ureido-2,5-dihydro-1H-imidazole-5-carboxylate. 5-Hydroxyisourate + H2O <=> 5-Hydroxy-2-oxo-4-ureido-2,5-dihydro-1H-imidazole-5-carboxylate (R06601, EC 3.5.2.17). Catalysed by 5-hydroxyisourate hydrolase: PSPTO_3665.
Step 4: 5-Hydroxy-2-oxo-4-ureido-2,5-dihydro-1H-imidazole-5-carboxylate <=> (S)-Allantoin. 5-Hydroxy-2-oxo-4-ureido-2,5-dihydro-1H-imidazole-5-carboxylate <=> (S)-Allantoin + CO2 (R06604, EC 4.1.1.97). Catalysed by 2-oxo-4-hydroxy-4-carboxy-5-ureidoimidazoline decarboxylase: PSPTO_3667.
Step 5: (S)-Allantoin <=> Allantoate. (S)-Allantoin + H2O <=> Allantoate (R02425, EC 3.5.2.5). Catalysed by allantoinase: PSPTO_3666.
Step 6: Allantoate <=> Urea. Allantoate + H2O <=> (S)-Ureidoglycolate + Urea (R02422, EC 3.5.3.4). Catalysed by allantoicase: PSPTO_3668.

Pyrimidine deoxyribonucleotide biosynthesis, UDP => dTTP (module M00938, complete in this genome):
Step 1: UDP <=> dUDP. Reaction R02018 (nrdA, nrdB), as in step 7 of module M00053.
Step 2: dUDP <=> dUTP. Reaction R02331 (ndk), as in step 8 of module M00053.
Step 3: dUTP <=> dUMP. dUTP + H2O <=> dUMP + Diphosphate (R02100, EC 3.6.1.23). Catalysed by dUTP diphosphatase: dut (PSPTO_0084).
Step 4: dUMP <=> dTMP. dUMP + 5,10-Methylenetetrahydrofolate <=> Dihydrofolate + dTMP (R02101, EC 2.1.1.45). Catalysed by thymidylate synthase: thyA (PSPTO_5282).
Step 5: dTMP <=> dTDP. ATP + dTMP <=> ADP + dTDP (R02094, EC 2.7.4.9). Catalysed by dTMP kinase: tmk (PSPTO_3827).
Step 6: dTDP <=> dTTP. ATP + dTDP <=> ADP + dTTP (R02093, EC 2.7.4.6). Catalysed by nucleoside-diphosphate kinase: ndk.

Adenine ribonucleotide degradation, AMP => Urate (module M00958, complete in this genome):
Step 1: AMP <=> IMP. Reaction R00181. No gene is listed for this step.
Step 2: IMP <=> Inosine. IMP + H2O <=> Inosine + Orthophosphate (R01126, EC 3.1.3.5, 3.1.3.-). Catalysed by 5'-nucleotidase: PSPTO_2277, PSPTO_3043; 5'/3'-nucleotidase: surE (PSPTO_1562); GMP/IMP 5'-nucleotidase: PSPTO_5403.
Step 3: From the substrate of step 1: AMP <=> Adenosine. AMP + H2O <=> Adenosine + Orthophosphate (R00183, EC 3.1.3.5). Catalysed by 5'-nucleotidase: PSPTO_2277, PSPTO_3043; 5'/3'-nucleotidase: surE.
Step 4: Adenosine <=> Inosine. Adenosine + H2O <=> Inosine + Ammonia (R01560, EC 3.5.4.4). Catalysed by purine-nucleoside/S-methyl-5'-thioadenosine phosphorylase / adenosine deaminase: PSPTO_0828.
Step 5: Inosine <=> Hypoxanthine. Inosine + Orthophosphate <=> Hypoxanthine + alpha-D-Ribose 1-phosphate (R01863, EC 2.4.2.1). Catalysed by purine-nucleoside/S-methyl-5'-thioadenosine phosphorylase / adenosine deaminase: PSPTO_0828; purine/pyrimidine-nucleoside phosphorylase: PSPTO_2022.
Step 6: Hypoxanthine <=> Xanthine. Hypoxanthine + NAD+ + H2O <=> Xanthine + NADH + H+ (R01768, EC 1.17.1.4). Catalysed by xanthine dehydrogenase YagR molybdenum-binding subunit: PSPTO_2656, PSPTO_2863, PSPTO_4650; xanthine dehydrogenase YagS FAD-binding subunit: PSPTO_2655, PSPTO_2862, PSPTO_4651; xanthine dehydrogenase small subunit: PSPTO_3660; xanthine dehydrogenase large subunit: PSPTO_3661; xanthine dehydrogenase YagT iron-sulfur-binding subunit: PSPTO_2654, PSPTO_4652.
Step 7: Xanthine <=> Urate. Reaction R02103 (PSPTO_2656, PSPTO_2863, PSPTO_4650, PSPTO_2655, PSPTO_2862, PSPTO_4651, PSPTO_3660, PSPTO_3661, PSPTO_2654, PSPTO_4652), as in step 1 of module M00546.

Guanine ribonucleotide biosynthesis, IMP => GDP,GTP (module M00050, complete in this genome):
Step 1: IMP <=> Xanthosine 5'-phosphate. IMP + NAD+ + H2O <=> Xanthosine 5'-phosphate + NADH + H+ (R01130, EC 1.1.1.205). Catalysed by IMP dehydrogenase: guaB (PSPTO_1449).
Step 2: Xanthosine 5'-phosphate <=> GMP. ATP + Xanthosine 5'-phosphate + Ammonia <=> AMP + Diphosphate + GMP (R01230, EC 6.3.5.2). Catalysed by GMP synthase (glutamine-hydrolysing): guaA (PSPTO_1450). Alternatively: ATP + Xanthosine 5'-phosphate + L-Glutamine + H2O <=> AMP + Diphosphate + GMP + L-Glutamate (R01231, EC 6.3.5.2). Catalysed by GMP synthase (glutamine-hydrolysing): guaA.
Step 3: GMP <=> GDP. ATP + GMP <=> ADP + GDP (R00332, EC 2.7.4.8). Catalysed by guanylate kinase: gmk (PSPTO_0075).
Step 4: GDP <=> GTP. ATP + GDP <=> ADP + GTP (R00330, EC 2.7.4.6). Catalysed by nucleoside-diphosphate kinase: ndk.

Pyrimidine ribonucleotide biosynthesis, UMP => UDP/UTP,CDP/CTP (module M00052, complete in this genome):
Step 1: UMP <=> UDP. ATP + UMP <=> ADP + UDP (R00158, EC 2.7.4.22). Catalysed by uridylate kinase: pyrH (PSPTO_1536).
Step 2: UDP <=> UTP. ATP + UDP <=> ADP + UTP (R00156, EC 2.7.4.6). Catalysed by nucleoside-diphosphate kinase: ndk.
Step 3: UTP <=> CTP. ATP + UTP + Ammonia <=> ADP + Orthophosphate + CTP (R00571, EC 6.3.4.2). Catalysed by CTP synthase: pyrG (PSPTO_1552). Alternatively: ATP + UTP + L-Glutamine + H2O <=> ADP + Orthophosphate + CTP + L-Glutamate (R00573, EC 6.3.4.2). Catalysed by CTP synthase: pyrG.
Step 4: CTP <=> CDP. ATP + CDP <=> ADP + CTP (R00570, EC 2.7.4.6). Catalysed by nucleoside-diphosphate kinase: ndk.

Tyrosine degradation, tyrosine => homogentisate (module M00044, complete in this genome):
Step 1: L-Tyrosine <=> 3-(4-Hydroxyphenyl)pyruvate. L-Tyrosine + 2-Oxoglutarate <=> 3-(4-Hydroxyphenyl)pyruvate + L-Glutamate (R00734, EC 2.6.1.1, 2.6.1.57, 2.6.1.9). Catalysed by aspartate aminotransferase: aspB (PSPTO_2925); histidinol-phosphate aminotransferase: hisC; aromatic-amino-acid transaminase: aspC, tyrB.
Step 2: 3-(4-Hydroxyphenyl)pyruvate <=> Homogentisate. 3-(4-Hydroxyphenyl)pyruvate + Oxygen <=> Homogentisate + CO2 (R02521, EC 1.13.11.27). Catalysed by 4-hydroxyphenylpyruvate dioxygenase: hppD (PSPTO_3553).
Step 3: Homogentisate <=> 4-Maleylacetoacetate. Homogentisate + Oxygen <=> 4-Maleylacetoacetate (R02519, EC 1.13.11.5). Catalysed by homogentisate 1,2-dioxygenase: hmgA (PSPTO_3551).
Step 4: 4-Maleylacetoacetate <=> 4-Fumarylacetoacetate (R03181, EC 5.2.1.2). Catalysed by maleylacetoacetate isomerase: maiA (PSPTO_3554).
Step 5: 4-Fumarylacetoacetate <=> Acetoacetate + Fumarate. Acetoacetate + Fumarate <=> 4-Fumarylacetoacetate + H2O (R01364, EC 3.7.1.2). Catalysed by fumarylacetoacetase: fahA (PSPTO_3550).

Histidine degradation, histidine => N-formiminoglutamate => glutamate (module M00045, complete in this genome):
Step 1: L-Histidine <=> Urocanate. L-Histidine <=> Urocanate + Ammonia (R01168, EC 4.3.1.3). Catalysed by histidine ammonia-lyase: hutH-1 (PSPTO_5099), hutH-2 (PSPTO_5274), hutH-3 (PSPTO_5275).
Step 2: Urocanate <=> 4-Imidazolone-5-propanoate. 4-Imidazolone-5-propanoate <=> Urocanate + H2O (R02914, EC 4.2.1.49). Catalysed by urocanate hydratase: hutU (PSPTO_5270).
Step 3: 4-Imidazolone-5-propanoate <=> N-Formimino-L-glutamate. 4-Imidazolone-5-propanoate + H2O <=> N-Formimino-L-glutamate (R02288, EC 3.5.2.7). Catalysed by imidazolonepropionase: hutI (PSPTO_5277).
Step 4: N-Formimino-L-glutamate <=> N-Formyl-L-glutamate. N-Formimino-L-glutamate + H2O <=> N-Formyl-L-glutamate + Ammonia (R02286, EC 3.5.3.13). Catalysed by formimidoylglutamate deiminase: PSPTO_5171.
Step 5: N-Formyl-L-glutamate <=> L-Glutamate. N-Formyl-L-glutamate + H2O <=> Formate + L-Glutamate (R00525, EC 3.5.1.68). Catalysed by N-formylglutamate deformylase: PSPTO_5278.

NAD biosynthesis, aspartate => quinolinate => NAD (module M00115, complete in this genome):
Step 1: L-Aspartate <=> Iminoaspartate. L-Aspartate + Oxygen <=> Iminoaspartate + Hydrogen peroxide (R00481, EC 1.4.3.16). Catalysed by L-aspartate oxidase: nadB (PSPTO_4225).
Step 2: Iminoaspartate <=> Quinolinate. Quinolinate + 2 H2O + Orthophosphate <=> Iminoaspartate + Glycerone phosphate (R04292, EC 2.5.1.72). Catalysed by quinolinate synthase: nadA (PSPTO_3959).
Step 3: Quinolinate <=> Nicotinate D-ribonucleotide. Nicotinate D-ribonucleotide + Diphosphate + CO2 <=> Quinolinate + 5-Phospho-alpha-D-ribose 1-diphosphate (R03348, EC 2.4.2.19). Catalysed by nicotinate-nucleotide pyrophosphorylase (carboxylating): nadC (PSPTO_0948).
Step 4: Nicotinate D-ribonucleotide <=> Deamino-NAD+. ATP + Nicotinate D-ribonucleotide <=> Diphosphate + Deamino-NAD+ (R03005, EC 2.7.7.18). Catalysed by nicotinate-nucleotide adenylyltransferase: nadD (PSPTO_4828).
Step 5: Deamino-NAD+ <=> NAD+. ATP + Deamino-NAD+ + Ammonia <=> AMP + Diphosphate + NAD+ (R00189, EC 6.3.1.5). Catalysed by NAD+ synthase: nadE (PSPTO_4922).

Coenzyme A biosynthesis, pantothenate => CoA (module M00120, complete in this genome):
Step 1: Pantothenate <=> D-4'-Phosphopantothenate. ATP + Pantothenate <=> ADP + D-4'-Phosphopantothenate (R03018, EC 2.7.1.33). Catalysed by type III pantothenate kinase: PSPTO_0611.
Step 2: D-4'-Phosphopantothenate <=> (R)-4'-Phosphopantothenoyl-L-cysteine. CTP + D-4'-Phosphopantothenate + L-Cysteine <=> CMP + Diphosphate + (R)-4'-Phosphopantothenoyl-L-cysteine (R04231, EC 6.3.2.5). Catalysed by phosphopantothenoylcysteine decarboxylase / phosphopantothenate---cysteine ligase: coaBC (PSPTO_0085).
Step 3: (R)-4'-Phosphopantothenoyl-L-cysteine <=> Pantetheine 4'-phosphate. (R)-4'-Phosphopantothenoyl-L-cysteine <=> Pantetheine 4'-phosphate + CO2 (R03269, EC 4.1.1.36). Catalysed by phosphopantothenoylcysteine decarboxylase / phosphopantothenate---cysteine ligase: coaBC.
Step 4: Pantetheine 4'-phosphate <=> Dephospho-CoA. ATP + Pantetheine 4'-phosphate <=> Diphosphate + Dephospho-CoA (R03035, EC 2.7.7.3). Catalysed by pantetheine-phosphate adenylyltransferase: PSPTO_0417.
Step 5: Dephospho-CoA <=> CoA. ATP + Dephospho-CoA <=> ADP + CoA (R00130, EC 2.7.1.24). Catalysed by dephospho-CoA kinase: coaE (PSPTO_0923).

Biotin biosynthesis, pimeloyl-ACP/CoA => biotin (module M00123, complete in this genome):
Step 1: Pimeloyl-[acyl-carrier protein] <=> 8-Amino-7-oxononanoate. Pimeloyl-[acyl-carrier protein] + L-Alanine <=> 8-Amino-7-oxononanoate + Acyl-carrier protein + CO2 (R10124, EC 2.3.1.47). Catalysed by 8-amino-7-oxononanoate synthase: bioF (PSPTO_0495).
Step 2: New starting compound: Pimeloyl-CoA <=> 8-Amino-7-oxononanoate. Pimeloyl-CoA + L-Alanine <=> 8-Amino-7-oxononanoate + CoA + CO2 (R03210, EC 2.3.1.47). Catalysed by 8-amino-7-oxononanoate synthase: bioF.
